Nicotinate and nicotinamide metabolism in Shewanella baltica BA175
Subsystem of Path2Models BMID000000142192, a genome-scale metabolic model of Shewanella baltica BA175. It holds 15 reactions and 13 genes.
The model assigns no subsystems; reactions are grouped by the KEGG pathway of their KEGG reaction, so a group may be only a fragment of its pathway. Arrows are two-way because the pipeline did not curate directions.

- H(+) + hydrogen peroxide + Iminoaspartate ⇌ dioxygen + L-aspartate(1-) in the intracellular. L-aspartate:oxygen oxidoreductase (EC 1.4.3.16), encoded by Sbal175_3089. KEGG R00481.
- H(+) + H(+) + Iminoaspartate + NADPH ⇌ L-aspartate(1-) + NADP(+) in the intracellular. L-aspartate:NADP+ oxidoreductase (deaminating) (EC 1.4.1.21), encoded by Sbal175_3089. KEGG R07407.
- H(+) + H(+) + NADH(2-) + Iminoaspartate ⇌ L-aspartate(1-) + NAD(+) in the intracellular. L-aspartate:NAD+ oxidoreductase (deaminating) (EC 1.4.1.21), encoded by Sbal175_3089. KEGG R07410.
- H(+) + diphosphate(3-) + AMP + NAD(+) ⇌ NH4(+) + ATP + deamido-NAD(2-) in the intracellular. deamido-NAD+:ammonia ligase (AMP-forming) (EC 6.3.1.5, 6.3.5.1), encoded by Sbal175_1785. KEGG R00189.
- H(+) + nicotinate beta-D-ribonucleotide + ATP ⇌ diphosphate(3-) + deamido-NAD(2-) in the intracellular. ATP:nicotinamide-nucleotide adenylyltransferase (EC 2.7.7.1, 2.7.7.18), encoded by Sbal175_1093. KEGG R03005.
- H2O + ATP + deamido-NAD(2-) + L-glutamine zwitterion ⇌ H(+) + diphosphate(3-) + AMP + NAD(+) + L-glutamate in the intracellular. Deamido-NAD+:L-glutamine amido-ligase (AMP-forming) (EC 6.3.1.5, 6.3.5.1), encoded by Sbal175_1785. KEGG R00257.
- H(+) + ATP + beta-nicotinamide D-ribonucleotide ⇌ diphosphate(3-) + NAD(+) in the intracellular. ATP:nicotinamide-nucleotide adenylyltransferase (EC 2.7.7.1, 2.7.7.18), encoded by Sbal175_1093. KEGG R00137.
- H(+) + NADP(+) + ADP ⇌ ATP + NAD(+) in the intracellular. ATP:NAD+ 2'-phosphotransferase (EC 2.7.1.23), encoded by Sbal175_2982 or Sbal175_0946 or Sbal175_0947. KEGG R00104.
- NADPH + NAD(+) ⇌ NADH(2-) + NADP(+) in the intracellular. NADPH:NAD+ oxidoreductase (EC 1.6.1.1, 1.6.1.2), encoded by Sbal175_0946 or Sbal175_0947 or Sbal175_2982. KEGG R00112.
- 2 H(+) + 5-phosphoribosyl diphosphate + quinolinate(2-) ⇌ diphosphate(3-) + CO(2) + nicotinate beta-D-ribonucleotide in the intracellular. Nicotinate-nucleotide:pyrophosphate phosphoribosyltransferase (carboxylating) (EC 2.4.2.19), encoded by Sbal175_0489. KEGG R03348.
- nicotinate beta-D-ribonucleotide + H2O ⇌ beta-D-ribosylnicotinate + phosphate in the intracellular. Nicotinate D-ribonucleotide phosphohydrolase (EC 3.1.3.5), encoded by Sbal175_1230 or Sbal175_1350 or Sbal175_1744 or Sbal175_2284. KEGG R03346.
- H(+) + nicotinate + alpha-D-ribose 1-phosphate(2-) ⇌ beta-D-ribosylnicotinate + phosphate in the intracellular. Nicotinate D-ribonucleoside:orthophosphate ribosyltransferase (EC 2.4.2.1), encoded by Sbal175_1142. KEGG R02295.
- Iminoaspartate + glycerone phosphate ⇌ 2 H2O + quinolinate(2-) + phosphate in the intracellular. glycerone phosphate:iminosuccinate alkyltransferase (cyclizing) (EC 2.5.1.72), encoded by Sbal175_2267. KEGG R04292.
- H2O + beta-nicotinamide D-ribonucleotide ⇌ beta-nicotinamide D-riboside + phosphate in the intracellular. Nicotinamide ribonucleotide phosphohydrolase (EC 3.1.3.5), encoded by Sbal175_1230 or Sbal175_1350 or Sbal175_1744 or Sbal175_2284. KEGG R02323.
- H(+) + nicotinamide + alpha-D-ribose 1-phosphate(2-) ⇌ beta-nicotinamide D-riboside + phosphate in the intracellular. N-Ribosylnicotinamide:orthophosphate ribosyltransferase (EC 2.4.2.1), encoded by Sbal175_1142. KEGG R02294.